One subsystem of 1226325.0 (lanl/friendlyNets), a genome-scale metabolic model of Clostridium sp. KLE 1755: 6 reactions and 8 genes.
The model file names no subsystems; reactions are grouped by the subsystem or pathway that their identifiers have in BiGG, VMH, KEGG or MetaCyc, so a group may be only a fragment of its pathway.

1. Pyruvate:carbon-dioxide ligase (ADP-forming), EC 6.4.1.1
   ATP + Pyruvate + H2CO3 -> ADP + Phosphate + Oxaloacetate + H+  (cytosol)
   Genes: WP_268061601.1

2. (S)-malate:NAD+ oxidoreductase, EC 1.1.1.299, 1.1.1.37
   L-Malate + NAD <-> NADH + Oxaloacetate + H+  (cytosol)
   Genes: WP_268061112.1

3. acetyl-CoA:oxaloacetate C-acetyltransferase (thioester-hydrolysing), EC 2.3.3.1, 2.3.3.16, 2.3.3.3
   H2O + Acetyl-CoA + Oxaloacetate -> CoA + H+ + Citrate  (cytosol)
   Genes: WP_268061515.1

4. citrate hydro-lyase (cis-aconitate-forming), EC 4.2.1.3, 4.2.1.4
   Citrate <-> H2O + cis-Aconitate  (cytosol)
   Genes: WP_268063030.1

5. isocitrate hydro-lyase (cis-aconitate-forming), EC 4.2.1.3
   Isocitrate <-> cis-Aconitate + H2O  (cytosol)
   Genes: WP_268063030.1

6. (S)-malate hydro-lyase (fumarate-forming), EC 4.2.1.2
   L-Malate <-> H2O + Fumarate  (cytosol)
   Genes: WP_268059768.1 or WP_268060155.1 or WP_268059767.1 or WP_268060154.1

Genes: WP_268061601.1, WP_268061112.1, WP_268059768.1, WP_268060155.1, WP_268059767.1, WP_268060154.1, WP_268063030.1, WP_268061515.1

Subsystem: Citrate cycle (TCA cycle)